One subsystem of coreModel_gimme (diCenzo-GC/Tn-Core), a genome-scale metabolic model of an organism or community that the file does not name: 9 reactions and 6 genes.
The model file names no subsystems; reactions are grouped by the subsystem or pathway that their identifiers have in BiGG, VMH, KEGG or MetaCyc, so a group may be only a fragment of its pathway.

reaction | equation | compartment | EC | gene rule | PMID
5-amino-6-(5-phosphoribitylamino)uracil:NADP+ 1'-oxidoreductase | NADP + 5-Amino-6--5-phosphoribitylaminouracil ⇌ H+ + NADPH + 5-Amino-6--5-phosphoribosylaminouracil | cytosol | 1.1.1.193 | smc01772 | -
GTP 7,8-8,9-dihydrolase (pyrophosphate-forming) | 3 H2O + GTP → H+ + PPi + Formate + 2,5-Diamino-6-(5'-phosphoribosylamino)-4-pyrimidineone | cytosol | 3.5.4.25 | smc00008 | -
2,5-Diamino-6-hydroxy-4-(5-phosphoribosylamino)-pyrimidine | H+ + H2O + 2,5-Diamino-6-(5'-phosphoribosylamino)-4-pyrimidineone → NH3 + 5-Amino-6--5-phosphoribosylaminouracil | cytosol | 3.5.4.26 | smc01772 and smc01772 | -
3,4-Dihydroxy-2-butanone 4-phosphate synthase | D-Ribulose5-phosphate → H+ + Formate + 3-4-dihydroxy-2-butanone4-phosphate | cytosol | 4.1.99.12 | smc00008 and smc00008 | -
6,7-Dimethyl-8-(1-D-ribityl)lumazine:6,7-dimethyl-8-(1-D-ribityl) | 4--1-D-Ribitylamino-5-aminouracil + 3-4-dihydroxy-2-butanone4-phosphate ⇌ H+ + 2 H2O + Phosphate + 6-7-Dimethyl-8--1-D-ribityllumazine | cytosol | 2.5.1.78 | smc01609 or smc01777 | -
6,7-Dimethyl-8-(1-D-ribityl)lumazine:6,7-dimethyl-8-(1-D-ribityl) | 2 6-7-Dimethyl-8--1-D-ribityllumazine → Riboflavin + 4--1-D-Ribitylamino-5-aminouracil | cytosol | 2.5.1.9 | smc01773 | -
ATP:riboflavin 5'-phosphotransferase | ATP + Riboflavin ⇌ ADP + FMN | cytosol | 2.7.1.26 | smc00909 and smc00909 | -
ATP:FMN adenylyltransferase | ATP + FMN → PPi + FAD | cytosol | 2.7.7.2 | smc00909 and smc00909 | -
pyrimidine phosphatase | H2O + 5-Amino-6--5-phosphoribitylaminouracil → H+ + Phosphate + 4--1-D-Ribitylamino-5-aminouracil | cytosol | 3.1.3.-, 3.1.3.104 | unknown gene | -

Subsystem: Riboflavin metabolism